Organism: Pseudomonas monteilii QM
Category: Metabolite Pathway / Metabolic
Propagated by homology from SMP0000959

Description
The metabolism of pyrimidines begins with L-glutamine interacting with water molecule and a hydrogen carbonate through an ATP driven carbamoyl phosphate synthetase resulting in a hydrogen ion, an ADP, a phosphate, an L-glutamic acid and a carbamoyl phosphate. The latter compound interacts with an L-aspartic acid through a aspartate transcarbamylase resulting in a phosphate, a hydrogen ion and a N-carbamoyl-L-aspartate. The latter compound interacts with a hydrogen ion through a dihydroorotase resulting in the release of a water molecule and a 4,5-dihydroorotic acid. This compound interacts with an ubiquinone-1 through a dihydroorotate dehydrogenase, type 2 resulting in a release of an ubiquinol-1 and an orotic acid. The orotic acid then interacts with a phosphoribosyl pyrophosphate through a orotate phosphoribosyltransferase resulting in a pyrophosphate and an orotidylic acid. The latter compound then interacts with a hydrogen ion through an orotidine-5 '-phosphate decarboxylase, resulting in an release of carbon dioxide and an Uridine 5' monophosphate. The Uridine 5' monophosphate process to get phosphorylated by an ATP driven UMP kinase resulting in the release of an ADP and an Uridine 5--diphosphate. Uridine 5-diphosphate can be metabolized in multiple ways in order to produce a Deoxyuridine triphosphate. 1.-Uridine 5-diphosphate interacts with a reduced thioredoxin through a ribonucleoside diphosphate reductase 1 resulting in the release of a water molecule and an oxidized thioredoxin and an dUDP. The dUDP is then phosphorylated by an ATP through a nucleoside diphosphate kinase resulting in the release of an ADP and a DeoxyUridine triphosphate. 2.-Uridine 5-diphosphate interacts with a reduced NrdH glutaredoxin-like protein through a Ribonucleoside-diphosphate reductase 1 resulting in a release of a water molecule, an oxidized NrdH glutaredoxin-like protein and a dUDP. The dUDP is then phosphorylated by an ATP through a nucleoside diphosphate kinase resulting in the release of an ADP and a DeoxyUridine triphosphate. 3.-Uridine 5-diphosphate is phosphorylated by an ATP-driven nucleoside diphosphate kinase resulting in an ADP and an Uridinetriphosphate. The latter compound interacts with a reduced flavodoxin through ribonucleoside-triphosphate reductase resulting in the release of an oxidized flavodoxin, a water molecule and a Deoxyuridine triphosphate 4.-Uridine 5-diphosphate is phosphorylated by an ATP-driven nucleoside diphosphate kinase resulting in an ADP and an Uridinetriphosphate The uridine triphosphate interacts with a L-glutamine and a water molecule through an ATP driven CTP synthase resulting in an ADP, a phosphate, a hydrogen ion, an L-glutamic acid and a cytidine triphosphate. The cytidine triphosphate interacts with a reduced flavodoxin through a ribonucleoside-triphosphate reductase resulting in the release of a water molecule, an oxidized flavodoxin and a dCTP. The dCTP interacts with a water molecule and a hydrogen ion through a dCTP deaminase resulting in a release of an ammonium molecule and a Deoxyuridine triphosphate. 5.-Uridine 5-diphosphate is phosphorylated by an ATP-driven nucleoside diphosphate kinase resulting in an ADP and an Uridinetriphosphate The uridine triphosphate interacts with a L-glutamine and a water molecule through an ATP driven CTP synthase resulting in an ADP, a phosphate, a hydrogen ion, an L-glutamic acid and a cytidine triphosphate. The cytidine triphosphate then interacts spontaneously with a water molecule resulting in the release of a phosphate, a hydrogen ion and a CDP. The CDP then interacts with a reduced NrdH glutaredoxin-like protein through a ribonucleoside-diphosphate reductase 2 resulting in the release of a water molecule, an oxidized NrdH glutaredoxin-like protein and a dCDP. The dCDP is then phosphorylated through an ATP driven nucleoside diphosphate kinase resulting in an ADP and a dCTP. The dCTP interacts with a water molecule and a hydrogen ion through a dCTP deaminase resulting in a release of an ammonium molecule and a Deoxyuridine triphosphate. 6.-Uridine 5-diphosphate is phosphorylated by an ATP-driven nucleoside diphosphate kinase resulting in an ADP and an Uridinetriphosphate The uridine triphosphate interacts with a L-glutamine and a water molecule through an ATP driven CTP synthase resulting in an ADP, a phosphate, a hydrogen ion, an L-glutamic acid and a cytidine triphosphate. The cytidine triphosphate then interacts spontaneously with a water molecule resulting in the release of a phosphate, a hydrogen ion and a CDP. The CDP interacts with a reduced thioredoxin through a ribonucleoside diphosphate reductase 1 resulting in a release of a water molecule, an oxidized thioredoxin and a dCDP. The dCDP is then phosphorylated through an ATP driven nucleoside diphosphate kinase resulting in an ADP and a dCTP. The dCTP interacts with a water molecule and a hydrogen ion through a dCTP deaminase resulting in a release of an ammonium molecule and a Deoxyuridine triphosphate. The deoxyuridine triphosphate then interacts with a water molecule through a nucleoside triphosphate pyrophosphohydrolase resulting in a release of a hydrogen ion, a phosphate and a dUMP. The dUMP then interacts with a methenyltetrahydrofolate through a thymidylate synthase resulting in a dihydrofolic acid and a 5-thymidylic acid. Then 5-thymidylic acid is then phosphorylated through a nucleoside diphosphate kinase resulting in the release of an ADP and thymidine 5'-triphosphate.

Pathway: Pyrimidine Metabolism (SMP0449806)